EMBL GEMs Planomonospora sphaerica JCM 9374: Polyprenyl Metabolism
Organism: Planomonospora sphaerica JCM 9374
5 reactions and 2 genes.
The model file names no subsystems; reactions are grouped by the subsystem or pathway that their identifiers have in BiGG, VMH, KEGG or MetaCyc, so a group may be only a fragment of its pathway.

1. DCPDPS
   Farnesyl diphosphate + 7 Isopentenyl diphosphate → 7 Diphosphate + (E,E,E,E,E,E,E,Z,Z) Decaprenyl diphosphate  (cytosol)

2. UDPDPS2
   Isopentenyl diphosphate + (E,E,E,E,E,E,E,Z,Z) Decaprenyl diphosphate → Diphosphate + Undecaprenyl diphosphate  (cytosol)
   Genes: WP_068896860.1

3. Decaprenyl synthase (DPPS), EC 2.5.1.91
   Farnesyl diphosphate + 7 Isopentenyl diphosphate → 7 Diphosphate + All trans Decaprenyl diphosphate  (cytosol)

4. Undecaprenyl-diphosphate synthase (UDPDPS)
   Isopentenyl diphosphate + All trans Decaprenyl diphosphate → Diphosphate + Undecaprenyl diphosphate  (cytosol)
   Genes: WP_068896860.1

5. 2C-methyl-D-erythritol 2,4 cyclodiphosphate dehydratase (MECDPDH)
   2-C-methyl-D-erythritol 2,4-cyclodiphosphate + H+ → 1-hydroxy-2-methyl-2-(E)-butenyl 4-diphosphate + H2O  (cytosol)
   Genes: WP_068897041.1

Genes: WP_068897041.1, WP_068896860.1